AGORA2 Salmonella enterica subsp enterica serovar Typhimurium str STm12: Tyrosine metabolism
Organism: Salmonella enterica subsp enterica serovar Typhimurium str STm12
22 reactions and 30 genes.

1. 3, 4-Dihydroxyphenylethyleneglycol:NAD+ Oxidoreductase, EC 1.1.1.1
   3,4-Dihydroxymandelaldehyde + H+ + NADH ⇌ 3,4-Dihydroxyphenylethyleneglycol + NAD+  (cytosol)
   Genes: WP_000152563.1 or B580_RS40920 or WP_000864924.1 or WP_001058724.1 or B580_RS40040 or B580_RS37225

2. 3-Hydroxyphenylacetate,NADH:oxygen oxidoreductase (3-hydroxylating), EC 1.14.13.3
   3-Hydroxyphenylacetate + H+ + NADH + O2 → (3,4-dihydroxyphenyl)acetate + H2O + NAD+  (cytosol)
   Genes: B580_RS51020

3. 3,4-dihydroxyphenylacetate 2,3-dioxygenase, EC 1.13.11.15
   (3,4-dihydroxyphenyl)acetate + O2 → 5-Carboxymethyl-2-hydroxymuconate semialdehyde + H+  (cytosol)
   Genes: (B580_RS51000 or WP_000516978.1) or (WP_000516978.1 or B580_RS51000)

4. 4 carboxy 2 hydroxymuconate 6 semialdehyde dehydrogenase, EC 1.1.1.312
   5-Carboxymethyl-2-hydroxymuconate semialdehyde + H2O + NAD+ → 5-Carboxymethyl-2-hydroxymuconate + 2 H+ + NADH  (cytosol)
   Genes: B580_RS51005 or WP_000723524.1

5. 5 carboxymethyl 2 hydroxymuconate delta isomerase, EC 5.3.3.10
   5-Carboxymethyl-2-hydroxymuconate ⇌ 5-Carboxy-2-oxohept-3-enedioate  (cytosol)
   Genes: B580_RS50995

6. 5 carboxy 2 oxohept 3 enedioate decarboxylation, EC 4.1.1.68
   5-Carboxy-2-oxohept-3-enedioate + H+ → 2-Hydroxyhepta-2-4-dienedioate + CO2  (cytosol)
   Genes: B580_RS51010

7. 2-hydroxyhepta-2,4-diene-1,7-dioate isomerase, EC 4.1.1.68
   2-Hydroxyhepta-2-4-dienedioate ⇌ 2-Oxohept-3-ene-1,7-dioate  (cytosol)
   Genes: WP_000679216.1 or B580_RS51010

8. 2-oxo-hept-3-ene-1,7-dioate hydratase, EC 4.2.1.-
   2-Oxohept-3-ene-1,7-dioate + H2O → 2,4-Dihydroxyhept-2-enedioate  (cytosol)
   Genes: WP_000884795.1 or B580_RS50990

9. 2,4-dihydroxyhept-2-ene-1,7-dioic acid aldolase, EC 4.1.2.52
   2,4-Dihydroxyhept-2-enedioate → Pyruvate + Succinic semialdehyde  (cytosol)
   Genes: B580_RS50985

10. 4- (2-Aminoethyl)-1, 2-Benzenediol:Oxygen Oxidoreductase (Deaminating) (Flavin-Containing), EC 1.4.3.21, 1.4.3.4, 1.4.9.2, 1.4.99.4
   Dopamine + H2O + O2 → 3,4-Dihydroxyphenylacetaldehyde + Hydrogen peroxide + Ammonium  (cytosol)
   Genes: WP_001094307.1

11. Gentisate:oxygen 1,2-oxidoreductase (decyclizing)
   2,5-dihydroxybenzoate + O2 ⇌ H+ + Maleylpyruvate  (cytosol)
   Genes: WP_001289857.1 or B580_RS31005

12. 3-Maleylpyruvate cis-trans-isomerase
   Maleylpyruvate ⇌ 3-Fumarylpyruvate  (cytosol)
   Genes: WP_000861341.1 or WP_000969434.1

13. Arogenate dehydrogenase (NAD+), EC 1.3.1.43
   L-Arogenate + NAD+ ⇌ CO2 + NADH + L-tyrosine  (cytosol)
   Genes: 1218152.3.4963_10_23.peg

14. 2-iminoacetate synthase
   S-Adenosyl-L-methionine + NADPH + L-tyrosine ⇌ 5-Deoxyadenosine + H+ + Iminoglycine + L-methionine + NADP+ + p-Cresol  (cytosol)
   Genes: 1218152.3.4287.peg

15. Tyrosine Transaminase, EC 2.6.1.1, 2.6.1.5, 2.6.1.57, 2.6.1.9
   2-Oxoglutarate + L-tyrosine ⇌ 3-(4-hydroxyphenyl)pyruvate + L-glutamate  (cytosol)
   Genes: 1218152.3.1491_21.peg or 1218152.3.2193_20.peg or 1218152.3.4384_16.peg

16. 4-Hydroxyphenylpyruvate:oxygen oxidoreductase (decarboxylating)
   2 3-(4-hydroxyphenyl)pyruvate + O2 → 2 4-hydroxyphenylacetate + 2 CO2  (cytosol)
   Genes: WP_000815313.1

17. 4-hydroxyphenylacetate,nadh[c]:oxygen oxidoreductase (3-hydroxylating), EC 1.14.13.3
   4-hydroxyphenylacetate + H+ + NADH + O2 → (3,4-dihydroxyphenyl)acetate + H2O + NAD+  (cytosol)
   Genes: B580_RS51020

18. Methylamine Oxidase, EC 1.4.3.6
   H2O + methylammonium + O2 → formaldehyde + Hydrogen peroxide + Ammonium  (cytosol)
   Genes: WP_001094307.1

19. prephenate dehydrogenase, EC 1.3.1.12
   NAD+ + Prephenate → 3-(4-hydroxyphenyl)pyruvate + CO2 + NADH  (cytosol)
   Genes: 1218152.3.4963_10_23.peg

20. PrephenateNADP+ oxidoreductase(decarboxylating), EC 1.3.1.13
   NADP+ + Prephenate → 3-(4-hydroxyphenyl)pyruvate + CO2 + NADPH  (cytosol)
   Genes: B580_RS30065

21. Catechol O-Methyltransferase, EC 2.1.1.6
   S-Adenosyl-L-methionine + Tyramine → N-methyltyraminium + S-Adenosyl-L-homocysteine + H+  (cytosol)
   Genes: B580_RS31710

22. Tyramine:Oxygen Oxidoreductase (Deaminating) (Flavin-Containing) (Cytosol), EC 1.4.3.21, 1.4.3.4, 1.4.9.2, 1.4.99.4
   H2O + O2 + Tyramine → (4-hydroxyphenyl)acetaldehyde + Hydrogen peroxide + Ammonium  (cytosol)
   Genes: WP_001094307.1